Model Exported from COBRA Toolbox (pwendering/COMMIT): Exchange and demand reactions
Organism: an organism or community that the file does not name
76 reactions.

Boundary reactions, cytosol, leaves the system: Biomass.
Boundary reactions, extracellular space, both ways: H2O; PPi; D-Glucose; Mn2+; Zinc; Cu2+; Calcium; Sulfur; Chloride; Co2+; Potassium; Magnesium; Fe3+; Sulfate.
Boundary reactions, extracellular space, leaves the system: MNXM1063; MNXM10881; Fe2+; MNXM132; D-Fructose; CO2; MNXM146119; MNXM1499; L-Idonate; Uracil; Ammonium; MNXM1617; Hexanoate (n-C6:0); Maltose; Sucrose; MNXM1744; MNXM195; MNXM1984; H+; Glycolate; L-Isoleucine; D-Ribose; Succinate; Acetate; MNXM280; Glycine; MNXM301; MNXM303; MNXM310; MNXM311; MNXM322; MNXM356; MNXM379; D-Galactose; Formate; MNXM402; D-Glyceraldehyde; 2-Dehydro-3-deoxy-D-gluconate; Butyrate; MNXM493; O2; MNXM555; MNXM56; Bicarbonate; Maltoheptaose; Glycerol 3-phosphate; Acetaldehyde; MNXM770; Trehalose; L-Glutamate; Hydrogen sulfide; Glycerol; Fumarate; MNXM97048; Phosphate; L-Proline; D-Mannose; Fe3+; Sulfate; L-Arginine; Ornithine.